PWY2 in an organism or community that the file does not name
Subsystem of filtered-Reactions.tbl (DriesClose/Validation-PaRMMoSaHN), a genome-scale metabolic model of an organism or community that the file does not name. It holds 3 reactions and 1 gene.

1. hydrogen-peroxide:hydrogen-peroxide oxidoreductase (rxn00006_c0), EC 1.11.1.6, 1.11.1.21
   2 H2O2 => 2 H2O + O2  (cytosol)
   Genes: NOEMGP_01435
   KEGG R00009; MetaNetX MNXR96455

2. methanol:hydrogen-peroxide oxidoreductase (rxn00427_c0), EC 1.11.1.6, 1.11.1.21
   H2O2 + Methanol => 2 H2O + Formaldehyde  (cytosol)
   Genes: NOEMGP_01435
   KEGG R00602; MetaNetX MNXR103159

3. Hydorogen-peroxide:hydrogen-peroxide oxidoreductase (rxn11962_c0), EC 1.11.1.6, 1.11.1.21
   4 O2 + 2 3-Hydroxyanthranilate => 2 H+ + 2 H2O2 + 2 O2- + Cinnavalininate  (cytosol)
   Genes: NOEMGP_01435